Phenylpropanoid biosynthesis in Escherichia coli 99 0741
Subsystem of AGORA2 Escherichia coli 99 0741, a genome-scale metabolic model of Escherichia coli 99 0741, version 2.01. It holds 4 reactions and 2 genes.

1. Coniferyl aldehyde:NADP oxidoreductase
   Coniferaldehyde + H2O + NADP+ ⇌ Ferulate + 2 H+ + NADPH  (cytosol)
   Genes: WP_000173200.1 or EC970259_RS24835

2. Coniferyl aldehyde:NAD oxidoreductase
   Coniferaldehyde + H2O + NAD+ ⇌ Ferulate + 2 H+ + NADH  (cytosol)
   Genes: EC970259_RS24835 or WP_000173200.1

3. sinapoyl aldehyde:NADP oxidoreductase
   H2O + NADP+ + Sinapaldehyde ⇌ 2 H+ + NADPH + Sinapate  (cytosol)
   Genes: EC970259_RS24835 or WP_000173200.1

4. sinapoyl aldehyde:NAD oxidoreductase
   H2O + NAD+ + Sinapaldehyde ⇌ 2 H+ + NADH + Sinapate  (cytosol)
   Genes: WP_000173200.1 or EC970259_RS24835